One subsystem of AGORA2 Staphylococcus epidermidis VCU071, a genome-scale metabolic model of Staphylococcus epidermidis VCU071, version 2.01: 120 reactions and 13 genes.

reaction | equation | compartment | EC | gene rule | PMID
2-methylpropionyl-ACPmalonyl-[acyl-carrier-protein] C-acyltransferase (decarboxylating) | 2-methylpropionyl-ACP,isobutyryl-ACP + H+ + Malonyl-[acyl-carrier protein] → 4-methyl-3-oxo-pentanoyl-ACP + acyl carrier protein + CO2 | cytosol | 2.3.1.41 | SEVCU071_RS02415 and SEVCU071_RS02410 | -
4-methyl-3-oxo-pentanoyl-ACPNADP+ oxidoreductase | 4-methyl-3-oxo-pentanoyl-ACP + H+ + NADPH ⇌ 4-methyl-3-hydroxy-pentanoyl-ACP + NADP+ | cytosol | 1.1.1.100 | SEVCU071_RS10200 or SEVCU071_RS04880 | -
3-methylbutanoyl-ACPmalonyl-[acyl-carrier-protein] C-acyltransferase (decarboxylating) | 3-methylbutanoyl-ACP,isovaleryl-ACP + H+ + Malonyl-[acyl-carrier protein] → 5-methyl-3-oxo-hexanoyl-ACP + acyl carrier protein + CO2 | cytosol | 2.3.1.41 | SEVCU071_RS02410 and SEVCU071_RS02415 | -
5-methyl-3-oxo-hexanoyl-ACPNADP+ oxidoreductase | 5-methyl-3-oxo-hexanoyl-ACP + H+ + NADPH ⇌ 5-methyl-3-hydroxy-hexanoyl-ACP + NADP+ | cytosol | 1.1.1.100 | SEVCU071_RS10200 or SEVCU071_RS04880 | -
5-methyl-3-hydroxy-hexanoyl-ACP hydro-lyase | 5-methyl-3-hydroxy-hexanoyl-ACP → 5-methyl-trans-hex-2-enoyl-ACP + H2O | cytosol | 4.2.1.59 | - | -
5-methyl-trans-hex-2-enoyl-ACPNAD+ oxidoreductase (A-specific) | 5-methyl-trans-hex-2-enoyl-ACP + H+ + NADH → 5-methyl-hexanoyl-ACP + NAD+ | cytosol | 1.3.1.9 | SEVCU071_RS06610 | -
5-methyl-hexanoyl-ACPmalonyl-[acyl-carrier-protein] C-acyltransferase (decarboxylating) | 5-methyl-hexanoyl-ACP + H+ + Malonyl-[acyl-carrier protein] → 7-methyl-3-oxo-octanoyl-ACP + acyl carrier protein + CO2 | cytosol | 2.3.1.41 | SEVCU071_RS02410 and SEVCU071_RS02415 | -
7-methyl-3-oxo-octanoyl-ACPNADP+ oxidoreductase | 7-methyl-3-oxo-octanoyl-ACP + H+ + NADPH ⇌ 7-methyl-3-hydroxy-octanoyl-ACP + NADP+ | cytosol | 1.1.1.100 | SEVCU071_RS10200 or SEVCU071_RS04880 | -
7-methyl-3-hydroxy-octanoyl-ACP hydro-lyase | 7-methyl-3-hydroxy-octanoyl-ACP → 7-methyl-trans-oct-2-enoyl-ACP + H2O | cytosol | 4.2.1.59 | - | -
7-methyl-trans-oct-2-enoyl-ACPNAD+ oxidoreductase (A-specific) | 7-methyl-trans-oct-2-enoyl-ACP + H+ + NADH → 7-methyl-octanoyl-ACP + NAD+ | cytosol | 1.3.1.9 | SEVCU071_RS06610 | -
7-methyl-octanoyl-ACPmalonyl-[acyl-carrier-protein] C-acyltransferase (decarboxylating) | 7-methyl-octanoyl-ACP + H+ + Malonyl-[acyl-carrier protein] → 9-methyl-3-oxo-decanoyl-ACP + acyl carrier protein + CO2 | cytosol | 2.3.1.41 | SEVCU071_RS02410 and SEVCU071_RS02415 | -
9-methyl-3-oxo-decanoyl-ACPNADP+ oxidoreductase | 9-methyl-3-oxo-decanoyl-ACP + H+ + NADPH ⇌ 9-methyl-3-hydroxy-decanoyl-ACP + NADP+ | cytosol | 1.1.1.100 | SEVCU071_RS10200 or SEVCU071_RS04880 | -
9-methyl-3-hydroxy-decanoyl-ACP hydro-lyase | 9-methyl-3-hydroxy-decanoyl-ACP → 9-methyl-trans-dec-2-enoyl-ACP + H2O | cytosol | 4.2.1.59 | - | -
9-methyl-trans-dec-2-enoyl-ACPNAD+ oxidoreductase (A-specific) | 9-methyl-trans-dec-2-enoyl-ACP + H+ + NADH → 9-methyl-decanoyl-ACP + NAD+ | cytosol | 1.3.1.9 | SEVCU071_RS06610 | -
9-methyl-decanoyl-ACPmalonyl-[acyl-carrier-protein] C-acyltransferase (decarboxylating) | 9-methyl-decanoyl-ACP + H+ + Malonyl-[acyl-carrier protein] → 11-methyl-3-oxo-dodecanoyl-ACP + acyl carrier protein + CO2 | cytosol | 2.3.1.41 | SEVCU071_RS02415 and SEVCU071_RS02410 | -
11-methyl-3-oxo-dodecanoyl-ACPNADP+ oxidoreductase | 11-methyl-3-oxo-dodecanoyl-ACP + H+ + NADPH ⇌ 11-methyl-3-hydroxy-dodecanoyl-ACP + NADP+ | cytosol | 1.1.1.100 | SEVCU071_RS04880 or SEVCU071_RS10200 | -
11-methyl-3-hydroxy-dodecanoyl-ACP hydro-lyase | 11-methyl-3-hydroxy-dodecanoyl-ACP → 11-methyl-trans-dodec-2-enoyl-ACP + H2O | cytosol | 4.2.1.59 | - | -
11-methyl-trans-dodec-2-enoyl-ACPNAD+ oxidoreductase (A-specific) | 11-methyl-trans-dodec-2-enoyl-ACP + H+ + NADH → 11-methyl-dodecanoyl-ACP + NAD+ | cytosol | 1.3.1.9 | SEVCU071_RS06610 | -
11-methyl-dodecanoyl-ACPmalonyl-[acyl-carrier-protein] C-acyltransferase (decarboxylating) | 11-methyl-dodecanoyl-ACP + H+ + Malonyl-[acyl-carrier protein] → 13-methyl-3-oxo-tetra-decanoyl-ACP + acyl carrier protein + CO2 | cytosol | 2.3.1.41 | SEVCU071_RS02415 and SEVCU071_RS02410 | -
13-methyl-3-oxo-tetra-decanoyl-ACPNADP+ oxidoreductase | 13-methyl-3-oxo-tetra-decanoyl-ACP + H+ + NADPH ⇌ 13-methyl-3-hydroxy-tetra-decanoyl-ACP + NADP+ | cytosol | 1.1.1.100 | SEVCU071_RS04880 or SEVCU071_RS10200 | -
13-methyl-3-hydroxy-tetra-decanoyl-ACP hydro-lyase | 13-methyl-3-hydroxy-tetra-decanoyl-ACP → 13-methyl-trans-tetra-dec-2-enoyl-ACP + H2O | cytosol | 4.2.1.59 | - | -
13-methyl-trans-tetra-dec-2-enoyl-ACPNAD+ oxidoreductase (A-specific) | 13-methyl-trans-tetra-dec-2-enoyl-ACP + H+ + NADH → 13-methyl-tetra-decanoyl-ACP + NAD+ | cytosol | 1.3.1.9 | SEVCU071_RS06610 | -
13-methyl-tetra-decanoyl-ACPmalonyl-[acyl-carrier-protein] C-acyltransferase (decarboxylating) | 13-methyl-tetra-decanoyl-ACP + H+ + Malonyl-[acyl-carrier protein] → 15-methyl-3-oxo-hexa-decanoyl-ACP + acyl carrier protein + CO2 | cytosol | 2.3.1.41 | SEVCU071_RS02410 and SEVCU071_RS02415 | -
15-methyl-3-oxo-hexa-decanoyl-ACPNADP+ oxidoreductase | 15-methyl-3-oxo-hexa-decanoyl-ACP + H+ + NADPH ⇌ 15-methyl-3-hydroxy-hexa-decanoyl-ACP + NADP+ | cytosol | 1.1.1.100 | SEVCU071_RS10200 or SEVCU071_RS04880 | -
15-methyl-3-hydroxy-hexa-decanoyl-ACP hydro-lyase | 15-methyl-3-hydroxy-hexa-decanoyl-ACP → 15-methyl-trans-hexa-dec-2-enoyl-ACP + H2O | cytosol | 4.2.1.59 | - | -
15-methyl-trans-hexa-dec-2-enoyl-ACPNAD+ oxidoreductase (A-specific) | 15-methyl-trans-hexa-dec-2-enoyl-ACP + H+ + NADH → 15-methyl-hexa-decanoyl-ACP + NAD+ | cytosol | 1.3.1.9 | SEVCU071_RS06610 | -
4-methyl-3-oxo-hexanoyl-ACPmalonyl-[acyl-carrier-protein] C-acyltransferase (decarboxylating) | 2-methylbutanoyl-ACP,2-methylbutyryl-ACP + H+ + Malonyl-[acyl-carrier protein] → 4-methyl-3-oxo-hexanoyl-ACP + acyl carrier protein + CO2 | cytosol | 2.3.1.41 | SEVCU071_RS02410 and SEVCU071_RS02415 | -
4-methyl-3-oxo-hexanoyl-ACPNADP+ oxidoreductase | 4-methyl-3-oxo-hexanoyl-ACP + H+ + NADPH ⇌ 4-methyl-3-hydroxy-hexanoyl-ACP + NADP+ | cytosol | 1.1.1.100 | SEVCU071_RS10200 or SEVCU071_RS04880 | -
4-methyl-3-hydroxy-hexanoyl-ACP hydro-lyase | 4-methyl-3-hydroxy-hexanoyl-ACP → 4-methyl-trans-hex-2-enoyl-ACP + H2O | cytosol | 4.2.1.59 | - | -
4-methyl-trans-hex-2-enoyl-ACPNAD+ oxidoreductase (A-specific) | 4-methyl-trans-hex-2-enoyl-ACP + H+ + NADH → 4-methyl-hexanoyl-ACP + NAD+ | cytosol | 1.3.1.9 | SEVCU071_RS06610 | -
4-methyl-hexanoyl-ACPmalonyl-[acyl-carrier-protein] C-acyltransferase (decarboxylating) | 4-methyl-hexanoyl-ACP + H+ + Malonyl-[acyl-carrier protein] → 6-methyl-3-oxo-octanoyl-ACP + acyl carrier protein + CO2 | cytosol | 2.3.1.41 | SEVCU071_RS02410 and SEVCU071_RS02415 | -
6-methyl-3-oxo-octanoyl-ACPNADP+ oxidoreductase | 6-methyl-3-oxo-octanoyl-ACP + H+ + NADPH ⇌ 6-methyl-3-hydroxy-octanoyl-ACP + NADP+ | cytosol | 1.1.1.100 | SEVCU071_RS04880 or SEVCU071_RS10200 | -
6-methyl-3-hydroxy-octanoyl-ACP hydro-lyase | 6-methyl-3-hydroxy-octanoyl-ACP → 6-methyl-trans-oct-2-enoyl-ACP + H2O | cytosol | 4.2.1.59 | - | -
6-methyl-trans-oct-2-enoyl-ACPNAD+ oxidoreductase (A-specific) | 6-methyl-trans-oct-2-enoyl-ACP + H+ + NADH → 6-methyl-octanoyl-ACP + NAD+ | cytosol | 1.3.1.9 | SEVCU071_RS06610 | -
6-methyl-octanoyl-ACPmalonyl-[acyl-carrier-protein] C-acyltransferase (decarboxylating) | 6-methyl-octanoyl-ACP + H+ + Malonyl-[acyl-carrier protein] → 8-methyl-3-oxo-decanoyl-ACP + acyl carrier protein + CO2 | cytosol | 2.3.1.41 | SEVCU071_RS02415 and SEVCU071_RS02410 | -
8-methyl-3-oxo-decanoyl-ACPNADP+ oxidoreductase | 8-methyl-3-oxo-decanoyl-ACP + H+ + NADPH ⇌ 8-methyl-3-hydroxy-decanoyl-ACP + NADP+ | cytosol | 1.1.1.100 | SEVCU071_RS10200 or SEVCU071_RS04880 | -
8-methyl-3-hydroxy-decanoyl-ACP hydro-lyase | 8-methyl-3-hydroxy-decanoyl-ACP → 8-methyl-trans-dec-2-enoyl-ACP + H2O | cytosol | 4.2.1.59 | - | -
8-methyl-trans-dec-2-enoyl-ACPNAD+ oxidoreductase (A-specific) | 8-methyl-trans-dec-2-enoyl-ACP + H+ + NADH → 8-methyl-decanoyl-ACP + NAD+ | cytosol | 1.3.1.9 | SEVCU071_RS06610 | -
8-methyl-decanoyl-ACPmalonyl-[acyl-carrier-protein] C-acyltransferase (decarboxylating) | 8-methyl-decanoyl-ACP + H+ + Malonyl-[acyl-carrier protein] → 10-methyl-3-oxo-dodecanoyl-ACP + acyl carrier protein + CO2 | cytosol | 2.3.1.41 | SEVCU071_RS02415 and SEVCU071_RS02410 | -
10-methyl-3-oxo-dodecanoyl-ACPNADP+ oxidoreductase | 10-methyl-3-oxo-dodecanoyl-ACP + H+ + NADPH ⇌ 10-methyl-3-hydroxy-dodecanoyl-ACP + NADP+ | cytosol | 1.1.1.100 | SEVCU071_RS04880 or SEVCU071_RS10200 | -
10-methyl-3-hydroxy-dodecanoyl-ACP hydro-lyase | 10-methyl-3-hydroxy-dodecanoyl-ACP → 10-methyl-trans-dodec-2-enoyl-ACP + H2O | cytosol | 4.2.1.59 | - | -
10-methyl-trans-dodec-2-enoyl-ACPNAD+ oxidoreductase (A-specific) | 10-methyl-trans-dodec-2-enoyl-ACP + H+ + NADH → 10-methyl-dodecanoyl-ACP + NAD+ | cytosol | 1.3.1.9 | SEVCU071_RS06610 | -
10-methyl-dodecanoyl-ACPmalonyl-[acyl-carrier-protein] C-acyltransferase (decarboxylating) | 10-methyl-dodecanoyl-ACP + H+ + Malonyl-[acyl-carrier protein] → 12-methyl-3-oxo-tetra-decanoyl-ACP + acyl carrier protein + CO2 | cytosol | 2.3.1.41 | SEVCU071_RS02415 and SEVCU071_RS02410 | -
12-methyl-3-oxo-tetra-decanoyl-ACPNADP+ oxidoreductase | 12-methyl-3-oxo-tetra-decanoyl-ACP + H+ + NADPH ⇌ 12-methyl-3-hydroxy-tetra-decanoyl-ACP + NADP+ | cytosol | 1.1.1.100 | SEVCU071_RS04880 or SEVCU071_RS10200 | -
12-methyl-3-hydroxy-tetra-decanoyl-ACP hydro-lyase | 12-methyl-3-hydroxy-tetra-decanoyl-ACP → 12-methyl-trans-tetra-dec-2-enoyl-ACP + H2O | cytosol | 4.2.1.59 | - | -
12-methyl-trans-tetra-dec-2-enoyl-ACPNAD+ oxidoreductase (A-specific) | 12-methyl-trans-tetra-dec-2-enoyl-ACP + H+ + NADH → 12-methyl-tetra-decanoyl-ACP + NAD+ | cytosol | 1.3.1.9 | SEVCU071_RS06610 | -
12-methyl-tetra-decanoyl-ACPmalonyl-[acyl-carrier-protein] C-acyltransferase (decarboxylating) | 12-methyl-tetra-decanoyl-ACP + H+ + Malonyl-[acyl-carrier protein] → 14-methyl-3-oxo-hexa-decanoyl-ACP + acyl carrier protein + CO2 | cytosol | 2.3.1.41 | SEVCU071_RS02415 and SEVCU071_RS02410 | -
14-methyl-3-oxo-hexa-decanoyl-ACPNADP+ oxidoreductase | 14-methyl-3-oxo-hexa-decanoyl-ACP + H+ + NADPH ⇌ 14-methyl-3-hydroxy-hexa-decanoyl-ACP + NADP+ | cytosol | 1.1.1.100 | SEVCU071_RS04880 or SEVCU071_RS10200 | -
14-methyl-3-hydroxy-hexa-decanoyl-ACP hydro-lyase | 14-methyl-3-hydroxy-hexa-decanoyl-ACP → 14-methyl-trans-hexa-dec-2-enoyl-ACP + H2O | cytosol | 4.2.1.59 | - | -
14-methyl-trans-hexa-dec-2-enoyl-ACPNAD+ oxidoreductase (A-specific) | 14-methyl-trans-hexa-dec-2-enoyl-ACP + H+ + NADH → 14-methyl-hexa-decanoyl-ACP + NAD+ | cytosol | 1.3.1.9 | SEVCU071_RS06610 | -
10-methyl-trans-undec-2-enoyl-ACPNAD+ oxidoreductase (A-specific) | 10-methyl-trans-undec-2-enoyl-ACP + H+ + NADH → 10-methyl-undecanoyl-ACP + NAD+ | cytosol | 1.3.1.9 | SEVCU071_RS06610 | -
10-methyl-undecanoyl-ACPmalonyl-[acyl-carrier-protein] C-acyltransferase (decarboxylating) | 10-methyl-undecanoyl-ACP + H+ + Malonyl-[acyl-carrier protein] → 12-methyl-3-oxo-tridecanoyl-ACP + acyl carrier protein + CO2 | cytosol | 2.3.1.41 | SEVCU071_RS02415 and SEVCU071_RS02410 | -
12-methyl-3-oxo-tridecanoyl-ACPNADP+ oxidoreductase | 12-methyl-3-oxo-tridecanoyl-ACP + H+ + NADPH ⇌ 12-methyl-3-hydroxy-tridecanoyl-ACP + NADP+ | cytosol | 1.1.1.100 | SEVCU071_RS10200 or SEVCU071_RS04880 | -
12-methyl-trans-tridec-2-enoyl-ACPNAD+ oxidoreductase (A-specific) | 12-methyl-trans-tridec-2-enoyl-ACP + H+ + NADH → 12-methyl-tridecanoyl-ACP + NAD+ | cytosol | 1.3.1.9 | SEVCU071_RS06610 | -
12-methyl-tridecanoyl-ACPmalonyl-[acyl-carrier-protein] C-acyltransferase (decarboxylating) | 12-methyl-tridecanoyl-ACP + H+ + Malonyl-[acyl-carrier protein] → 14-methyl-3-oxo-pentadecanoyl-ACP + acyl carrier protein + CO2 | cytosol | 2.3.1.41 | SEVCU071_RS02410 and SEVCU071_RS02415 | -
14-methyl-3-oxo-pentadecanoyl-ACPNADP+ oxidoreductase | 14-methyl-3-oxo-pentadecanoyl-ACP + H+ + NADPH ⇌ 14-methyl-3-hydroxy-pentadecanoyl-ACP + NADP+ | cytosol | 1.1.1.100 | SEVCU071_RS04880 or SEVCU071_RS10200 | -
14-methyl-trans-pentadec-2-enoyl-ACPNAD+ oxidoreductase (A-specific) | 14-methyl-trans-pentadec-2-enoyl-ACP + H+ + NADH → 14-methyl-pentadecanoyl-ACP + NAD+ | cytosol | 1.3.1.9 | SEVCU071_RS06610 | -
4-methyl-trans-pent-2-enoyl-ACPNAD+ oxidoreductase (A-specific) | 4-methyl-trans-pent-2-enoyl-ACP + H+ + NADH → 4-methyl-pentanoyl-ACP + NAD+ | cytosol | 1.3.1.9 | SEVCU071_RS06610 | -
4-methyl-pentanoyl-ACPmalonyl-[acyl-carrier-protein] C-acyltransferase (decarboxylating) | 4-methyl-pentanoyl-ACP + H+ + Malonyl-[acyl-carrier protein] → 6-methyl-3-oxo-heptanoyl-ACP + acyl carrier protein + CO2 | cytosol | 2.3.1.41 | SEVCU071_RS02410 and SEVCU071_RS02415 | -
6-methyl-3-oxo-heptanoyl-ACPNADP+ oxidoreductase | 6-methyl-3-oxo-heptanoyl-ACP + H+ + NADPH ⇌ 6-methyl-3-hydroxy-heptanoyl-ACP + NADP+ | cytosol | 1.1.1.100 | SEVCU071_RS04880 or SEVCU071_RS10200 | -
6-methyl-trans-hept-2-enoyl-ACPNAD+ oxidoreductase (A-specific) | 6-methyl-trans-hept-2-enoyl-ACP + H+ + NADH → 6-methyl-heptanoyl-ACP + NAD+ | cytosol | 1.3.1.9 | SEVCU071_RS06610 | -
6-methyl-heptanoyl-ACPmalonyl-[acyl-carrier-protein] C-acyltransferase (decarboxylating) | 6-methyl-heptanoyl-ACP + H+ + Malonyl-[acyl-carrier protein] → 8-methyl-3-oxo-nonanoyl-ACP + acyl carrier protein + CO2 | cytosol | 2.3.1.41 | SEVCU071_RS02410 and SEVCU071_RS02415 | -
8-methyl-3-oxo-nonanoyl-ACPNADP+ oxidoreductase | 8-methyl-3-oxo-nonanoyl-ACP + H+ + NADPH ⇌ 8-methyl-3-hydroxy-nonanoyl-ACP + NADP+ | cytosol | 1.1.1.100 | SEVCU071_RS04880 or SEVCU071_RS10200 | -
8-methyl-trans-non-2-enoyl-ACPNAD+ oxidoreductase (A-specific) | 8-methyl-trans-non-2-enoyl-ACP + H+ + NADH → 8-methyl-nonanoyl-ACP + NAD+ | cytosol | 1.3.1.9 | SEVCU071_RS06610 | -
8-methyl-nonanoyl-ACPmalonyl-[acyl-carrier-protein] C-acyltransferase (decarboxylating) | 8-methyl-nonanoyl-ACP + H+ + Malonyl-[acyl-carrier protein] → 10-methyl-3-oxo-undecanoyl-ACP + acyl carrier protein + CO2 | cytosol | 2.3.1.41 | SEVCU071_RS02415 and SEVCU071_RS02410 | -
10-methyl-3-oxo-undecanoyl-ACPNADP+ oxidoreductase | 10-methyl-3-oxo-undecanoyl-ACP + H+ + NADPH ⇌ 10-methyl-3-hydroxy-undecanoyl-ACP + NADP+ | cytosol | 1.1.1.100 | SEVCU071_RS10200 or SEVCU071_RS04880 | -
3-hydroxyacyl-CoA ((R)-3-hydroxybutanoyl-CoA) | (R)-3-hydroxybutanoyl-CoA(4-) ⇌ crotonoyl-CoA(4-) + H2O | cytosol | 4.2.1.55 | SEVCU071_RS09510 | -
Fatty-Acid- Coenzyme A Ligase (Tetradecanoate) | ATP + CoA + tetradecanoate (n-C14:0) → AMP + Diphosphate + Tetradecanoyl-CoA (n-C14:0CoA) | cytosol | 6.2.1.3 | SEVCU071_RS09625 or WP_032603778.1 or SEVCU071_RS04795 | -
C160 Fatty Acid Activation | ATP + CoA + Hexadecanoate (n-C16:0) → AMP + Palmitoyl-CoA (n-C16:0CoA) + Diphosphate | cytosol | 6.2.1.3 | SEVCU071_RS09625 or WP_032603778.1 or SEVCU071_RS04795 | -
Fatty-Acid- Coenzyme A Ligase (Hexadecenoate) | ATP + CoA + Hexadecenoate (n-C16:1) ⇌ AMP + Hexadecenoyl-CoA (n-C16:1CoA) + Diphosphate | cytosol | - | SEVCU071_RS04795 or WP_032603778.1 or SEVCU071_RS09625 | -
C180 Fatty Acid Activation | ATP + CoA + octadecanoate (n-C18:0) → AMP + Diphosphate + Stearoyl-CoA (n-C18:0CoA) | cytosol | 6.2.1.3 | SEVCU071_RS09625 or SEVCU071_RS04795 or WP_032603778.1 | -
C181 Fatty Acid Activation | ATP + CoA + octadecenoate (n-C18:1) → AMP + Octadecenoyl-CoA (n-C18:1CoA) + Diphosphate | cytosol | 6.2.1.3 | WP_032603778.1 or SEVCU071_RS04795 or SEVCU071_RS09625 | -
fatty-acid--CoA ligase (ANTEISO15) | ATP + CoA + Fatty acid (Anteiso-C15:0) ⇌ fa4coa,Anteiso-C15:0 CoA Anteisopentadecanoyl-CoA + AMP + Diphosphate | cytosol | 6.2.1.3 | SEVCU071_RS09625 or WP_032603778.1 or SEVCU071_RS04795 | -
fatty-acid--CoA ligase (ANTEISO17) | ATP + CoA + Fatty acid (Anteiso-C17:0) ⇌ fa12coa,Anteiso-C17:0 CoA Anteisoheptadecanoyl-CoA + AMP + Diphosphate | cytosol | 6.2.1.3 | WP_032603778.1 or SEVCU071_RS04795 or SEVCU071_RS09625 | -
fatty-acid--CoA ligase (ISO14) | ATP + CoA + Fatty acid (Iso-C14:0) ⇌ AMP + fa1coa,Iso-C14:0 CoA Isotetradecanoyl-CoA + Diphosphate | cytosol | 6.2.1.3 | SEVCU071_RS04795 or WP_032603778.1 or SEVCU071_RS09625 | -
fatty-acid--CoA ligase (ISO15) | ATP + CoA + Fatty acid (Iso-C15:0) ⇌ AMP + fa3coa,Iso-C15:0 CoA Isopentadecanoyl-CoA + Diphosphate | cytosol | 6.2.1.3 | SEVCU071_RS04795 or WP_032603778.1 or SEVCU071_RS09625 | -
fatty-acid--CoA ligase (ISO16) | ATP + CoA + Fatty acid (iso-C16:0) ⇌ AMP + fa6coa,Iso-C16:0 CoA Isohexadecanoyl-CoA + Diphosphate | cytosol | 6.2.1.3 | WP_032603778.1 or SEVCU071_RS04795 or SEVCU071_RS09625 | -
fatty-acid--CoA ligase (ISO17) | ATP + CoA + Fatty acid (Iso-C17:0) ⇌ AMP + fa11coa, Iso-C17:0 CoA Isoheptadecanoyl-CoA + Diphosphate | cytosol | 6.2.1.3 | SEVCU071_RS09625 or WP_032603778.1 or SEVCU071_RS04795 | -
3-hydroxyacyl-CoA dehydrogenase (acetoacetyl-CoA) | Acetoacetyl-CoA + H+ + NADH ⇌ (S)-3-hydroxybutanoyl-CoA(4-) + NAD+ | cytosol | 1.1.1.35 | ((WP_002474470.1 or SEVCU071_RS09505 or SEVCU071_RS02730) and unknown gene) or (SEVCU071_RS02730 or SEVCU071_RS09505 or WP_002474470.1) | -
3-hydroxyacyl-CoA dehydrogenase (3-oxohexanoyl-CoA) | 3-Oxohexanoyl-CoA + H+ + NADH ⇌ (S)-3-Hydroxyhexanoyl-CoA + NAD+ | cytosol | 1.1.1.35 | ((WP_002474470.1 or SEVCU071_RS09505 or SEVCU071_RS02730) and unknown gene) or (WP_002474470.1 or SEVCU071_RS09505 or SEVCU071_RS02730) | -
3-hydroxyacyl-CoA dehydrogenase (3-oxooctanoyl-CoA) | 3-Oxooctanoyl-CoA + H+ + NADH ⇌ (S)-3-Hydroxyoctanoyl-CoA + NAD+ | cytosol | 1.1.1.35 | ((WP_002474470.1 or SEVCU071_RS09505 or SEVCU071_RS02730) and unknown gene) or (SEVCU071_RS09505 or SEVCU071_RS02730 or WP_002474470.1) | -
3-hydroxyacyl-CoA dehydrogenase (3-oxodecanoyl-CoA) | 3-Oxodecanoyl-CoA + H+ + NADH ⇌ (S)-3-Hydroxydecanoyl-CoA + NAD+ | cytosol | 1.1.1.35 | (unknown gene and (SEVCU071_RS02730 or SEVCU071_RS09505 or WP_002474470.1)) or (WP_002474470.1 or SEVCU071_RS02730 or SEVCU071_RS09505) | -
3-hydroxyacyl-CoA dehydrogenase (3-oxododecanoyl-CoA) | 3-Oxododecanoyl-CoA + H+ + NADH ⇌ (S)-3-Hydroxydodecanoyl-CoA + NAD+ | cytosol | 1.1.1.35 | (unknown gene and (WP_002474470.1 or SEVCU071_RS09505 or SEVCU071_RS02730)) or (WP_002474470.1 or SEVCU071_RS09505 or SEVCU071_RS02730) | -
3-hydroxyacyl-CoA dehydrogenase (3-oxotetradecanoyl-CoA) | 3-Oxotetradecanoyl-CoA + H+ + NADH ⇌ (S)-3-Hydroxytetradecanoyl-CoA + NAD+ | cytosol | 1.1.1.35 | (unknown gene and (SEVCU071_RS02730 or SEVCU071_RS09505 or WP_002474470.1)) or (WP_002474470.1 or SEVCU071_RS02730 or SEVCU071_RS09505) | -
3-hydroxyacyl-CoA dehydrogenase (3-oxohexadecanoyl-CoA) | 3-oxopalmitoyl-CoA(4-) + H+ + NADH ⇌ (S)-3-Hydroxyhexadecanoyl-CoA + NAD+ | cytosol | 1.1.1.35 | (unknown gene and (WP_002474470.1 or SEVCU071_RS09505 or SEVCU071_RS02730)) or (SEVCU071_RS09505 or SEVCU071_RS02730 or WP_002474470.1) | -
3-hydroxyacyl-CoA dehydrogenase (2-Methylacetoacetyl-CoA) | (2S,3S)-3-hydroxy-2-methylbutanoyl-CoA(4-) + NAD+ ⇌ 2-methylacetoacetyl-CoA(4-) + H+ + NADH | cytosol | 1.1.1.35 | (unknown gene and (SEVCU071_RS02730 or SEVCU071_RS09505 or WP_002474470.1)) or (WP_002474470.1 or SEVCU071_RS02730 or SEVCU071_RS09505) | -
3-hydroxyadipyl-CoA dehydrogenase (NADH) | (3S)-3-Hydroxyadipyl-CoA + NAD+ → H+ + NADH + 3-Oxoadipyl-CoA | cytosol | 1.1.1.35 | ((WP_002474470.1 or SEVCU071_RS09505 or SEVCU071_RS02730) and unknown gene) or (SEVCU071_RS09505 or SEVCU071_RS02730 or WP_002474470.1) | -
beta-ketoacyl-ACP synthase | Acetyl-ACP + H+ + Malonyl-[acyl-carrier protein] → acyl carrier protein + Acetoacetyl-ACP + CO2 | cytosol | 2.3.1.41 | SEVCU071_RS02415 and SEVCU071_RS02410 | -
3-oxoacyl-[acyl-carrier-protein] reductase (n-C4:0) | Acetoacetyl-ACP + H+ + NADPH ⇌ (3R)-3-Hydroxyacyl-[acyl-carrier protein] + NADP+ | cytosol | 1.1.1.100 | SEVCU071_RS10200 or SEVCU071_RS04880 | -
3-hydroxyacyl-[acyl-carrier-protein] dehydratase (n-C4:0) | (3R)-3-Hydroxyacyl-[acyl-carrier protein] → But-2-enoyl-[acyl-carrier protein] + H2O | cytosol | 4.2.1.59 | - | -
enoyl-[acyl-carrier-protein] reductase (NADH) (n-C4:0) | But-2-enoyl-[acyl-carrier protein] + H+ + NADH → Butyryl-ACP (n-C4:0ACP) + NAD+ | cytosol | 1.3.1.9 | SEVCU071_RS06610 | -
3-oxoacyl-[acyl-carrier-protein] synthase (n-C6:0) | Butyryl-ACP (n-C4:0ACP) + H+ + Malonyl-[acyl-carrier protein] → 3-Oxohexanoyl-[acyl-carrier protein] + acyl carrier protein + CO2 | cytosol | 2.3.1.41 | SEVCU071_RS02415 and SEVCU071_RS02410 | -
3-oxoacyl-[acyl-carrier-protein] reductase (n-C6:0) | 3-Oxohexanoyl-[acyl-carrier protein] + H+ + NADPH ⇌ (R)-3-Hydroxyhexanoyl-[acyl-carrier protein] + NADP+ | cytosol | 1.1.1.100 | SEVCU071_RS04880 or SEVCU071_RS10200 | -
3-hydroxyacyl-[acyl-carrier-protein] dehydratase (n-C6:0) | (R)-3-Hydroxyhexanoyl-[acyl-carrier protein] → H2O + trans-Hex-2-enoyl-[acyl-carrier protein] | cytosol | 4.2.1.59 | - | -
enoyl-[acyl-carrier-protein] reductase (NADH) (n-C6:0) | H+ + NADH + trans-Hex-2-enoyl-[acyl-carrier protein] → Hexanoyl-ACP (n-C6:0ACP) + NAD+ | cytosol | 1.3.1.9 | SEVCU071_RS06610 | -
3-oxoacyl-[acyl-carrier-protein] synthase (n-C8:0) | H+ + Hexanoyl-ACP (n-C6:0ACP) + Malonyl-[acyl-carrier protein] → 3-Oxooctanoyl-[acyl-carrier protein] + acyl carrier protein + CO2 | cytosol | 2.3.1.41 | SEVCU071_RS02410 and SEVCU071_RS02415 | -
3-oxoacyl-[acyl-carrier-protein] reductase (n-C8:0) | 3-Oxooctanoyl-[acyl-carrier protein] + H+ + NADPH ⇌ (R)-3-Hydroxyoctanoyl-[acyl-carrier protein] + NADP+ | cytosol | 1.1.1.100 | SEVCU071_RS10200 or SEVCU071_RS04880 | -
3-hydroxyacyl-[acyl-carrier-protein] dehydratase (n-C8:0) | (R)-3-Hydroxyoctanoyl-[acyl-carrier protein] → H2O + trans-Oct-2-enoyl-[acyl-carrier protein] | cytosol | 4.2.1.59 | - | -
enoyl-[acyl-carrier-protein] reductase (NADH) (n-C8:0) | H+ + NADH + trans-Oct-2-enoyl-[acyl-carrier protein] → NAD+ + Octanoyl-ACP (n-C8:0ACP) | cytosol | 1.3.1.9 | SEVCU071_RS06610 | -
3-oxoacyl-[acyl-carrier-protein] synthase (n-C10:0) | H+ + Malonyl-[acyl-carrier protein] + Octanoyl-ACP (n-C8:0ACP) → 3-Oxodecanoyl-[acyl-carrier protein] + acyl carrier protein + CO2 | cytosol | 2.3.1.41 | SEVCU071_RS02410 and SEVCU071_RS02415 | -
3-oxoacyl-[acyl-carrier-protein] reductase (n-C10:0) | 3-Oxodecanoyl-[acyl-carrier protein] + H+ + NADPH ⇌ (R)-3-Hydroxydecanoyl-[acyl-carrier protein] + NADP+ | cytosol | 1.1.1.100 | SEVCU071_RS10200 or SEVCU071_RS04880 | -
3-hydroxyacyl-[acyl-carrier-protein] dehydratase (n-C10:0) | (R)-3-Hydroxydecanoyl-[acyl-carrier protein] → H2O + trans-Dec-2-enoyl-[acyl-carrier protein] | cytosol | 4.2.1.59 | - | -
enoyl-[acyl-carrier-protein] reductase (NADH) (n-C10:0) | H+ + NADH + trans-Dec-2-enoyl-[acyl-carrier protein] → Decanoyl-ACP (n-C10:0ACP) + NAD+ | cytosol | 1.3.1.9 | SEVCU071_RS06610 | -
3-oxoacyl-[acyl-carrier-protein] synthase (n-C12:0) | Decanoyl-ACP (n-C10:0ACP) + H+ + Malonyl-[acyl-carrier protein] → 3-Oxododecanoyl-[acyl-carrier protein] + acyl carrier protein + CO2 | cytosol | 2.3.1.41 | SEVCU071_RS02415 and SEVCU071_RS02410 | -
3-oxoacyl-[acyl-carrier-protein] reductase (n-C12:0) | 3-Oxododecanoyl-[acyl-carrier protein] + H+ + NADPH ⇌ (R)-3-Hydroxydodecanoyl-[acyl-carrier protein] + NADP+ | cytosol | 1.1.1.100 | SEVCU071_RS10200 or SEVCU071_RS04880 | -
3-hydroxyacyl-[acyl-carrier-protein] dehydratase (n-C12:0) | (R)-3-Hydroxydodecanoyl-[acyl-carrier protein] → H2O + trans-Dodec-2-enoyl-[acyl-carrier protein] | cytosol | 4.2.1.59 | - | -
enoyl-[acyl-carrier-protein] reductase (NADH) (n-C12:0) | H+ + NADH + trans-Dodec-2-enoyl-[acyl-carrier protein] → Dodecanoyl-ACP (n-C12:0ACP) + NAD+ | cytosol | 1.3.1.9 | SEVCU071_RS06610 | -
3-oxoacyl-[acyl-carrier-protein] synthase (n-C14:0) | Dodecanoyl-ACP (n-C12:0ACP) + H+ + Malonyl-[acyl-carrier protein] → 3-Oxotetradecanoyl-[acyl-carrier protein] + acyl carrier protein + CO2 | cytosol | 2.3.1.41 | SEVCU071_RS02415 and SEVCU071_RS02410 | -
3-oxoacyl-[acyl-carrier-protein] reductase (n-C14:0) | 3-Oxotetradecanoyl-[acyl-carrier protein] + H+ + NADPH ⇌ (R)-3-Hydroxytetradecanoyl-[acyl-carrier protein] + NADP+ | cytosol | 1.1.1.100 | SEVCU071_RS04880 or SEVCU071_RS10200 | -
3-hydroxyacyl-[acyl-carrier-protein] dehydratase (n-C14:0) | (R)-3-Hydroxytetradecanoyl-[acyl-carrier protein] → H2O + trans-Tetradec-2-enoyl-[acyl-carrier protein] | cytosol | 4.2.1.59 | - | -
enoyl-[acyl-carrier-protein] reductase (NADH) (n-C14:0) | H+ + NADH + trans-Tetradec-2-enoyl-[acyl-carrier protein] → Myristoyl-ACP (n-C14:0ACP) + NAD+ | cytosol | 1.3.1.9 | SEVCU071_RS06610 | -
3-oxoacyl-[acyl-carrier-protein] synthase (n-C16:0) | H+ + Malonyl-[acyl-carrier protein] + Myristoyl-ACP (n-C14:0ACP) → 3-Oxohexadecanoyl-[acyl-carrier protein] + acyl carrier protein + CO2 | cytosol | 2.3.1.41 | SEVCU071_RS02410 and SEVCU071_RS02415 | -
3-oxoacyl-[acyl-carrier-protein] reductase (n-C16:0) | 3-Oxohexadecanoyl-[acyl-carrier protein] + H+ + NADPH ⇌ R-3-hydroxypalmitoyl-[acyl-carrier protein] + NADP+ | cytosol | 1.1.1.100 | SEVCU071_RS04880 or SEVCU071_RS10200 | -
3-hydroxyacyl-[acyl-carrier-protein] dehydratase (n-C16:0) | R-3-hydroxypalmitoyl-[acyl-carrier protein] → H2O + trans-Hexadec-2-enoyl-[acyl-carrier protein] | cytosol | 4.2.1.59 | - | -
enoyl-[acyl-carrier-protein] reductase (NADH) (n-C16:0) | H+ + NADH + trans-Hexadec-2-enoyl-[acyl-carrier protein] → NAD+ + Palmitoyl-ACP (n-C16:0ACP) | cytosol | 1.3.1.9 | SEVCU071_RS06610 | -
3-oxoacyl-[acyl-carrier-protein] synthase (n-C18:0) | H+ + Malonyl-[acyl-carrier protein] + Palmitoyl-ACP (n-C16:0ACP) → 3-Oxooctadecanoyl-[acyl-carrier protein] + acyl carrier protein + CO2 | cytosol | 2.3.1.41 | SEVCU071_RS02410 and SEVCU071_RS02415 | -
3-oxoacyl-[acyl-carrier-protein] reductase (n-C18:0) | 3-Oxooctadecanoyl-[acyl-carrier protein] + H+ + NADPH ⇌ (R)-3-Hydroxyoctadecanoyl-[acyl-carrier protein] + NADP+ | cytosol | 1.1.1.100 | SEVCU071_RS10200 or SEVCU071_RS04880 | -
3-hydroxyacyl-[acyl-carrier-protein] dehydratase (n-C18:0) | (R)-3-Hydroxyoctadecanoyl-[acyl-carrier protein] → H2O + trans-octadec-2-enoyl-[acyl-carrier protein] | cytosol | 4.2.1.59 | - | -
enoyl-[acyl-carrier-protein] reductase (NADH) (n-C18:0) | H+ + NADH + trans-octadec-2-enoyl-[acyl-carrier protein] → NAD+ + Octadecanoyl-ACP (n-C18:0ACP) | cytosol | 1.3.1.9 | SEVCU071_RS06610 | -
Palmitoyl Coenzyme A Hydrolase | arachidyl coenzyme A + H2O ⇌ arachidate + CoA + H+ | cytosol | - | WP_002473635.1 | -

Subsystem: Fatty acid synthesis